Pathway: Butanoate metabolism - Chryseobacterium sp. PCH239
KEGG pathway chrh00650
Organism: Chryseobacterium sp. PCH239 (Prokaryotes > Bacteria > Bacteroidota > Chryseobacterium)
The steps and any description are KEGG's general ones. This genome's genes are matched to them by orthology.
Class: Metabolism > Carbohydrate metabolism

[Ketone body biosynthesis, acetyl-CoA => acetoacetate/3-hydroxybutyrate/acetone (module M00088, partly present)]
(1) Acetyl-CoA <=> Acetoacetyl-CoA. 2 Acetyl-CoA <=> CoA + Acetoacetyl-CoA (R00238, EC 2.3.1.9). Catalysed by acetyl-CoA C-acetyltransferase: KBP46_02180, KBP46_04830, KBP46_13800.
(2) Acetoacetyl-CoA + Acetyl-CoA => (S)-3-Hydroxy-3-methylglutaryl-CoA. (S)-3-Hydroxy-3-methylglutaryl-CoA + CoA <=> Acetyl-CoA + H2O + Acetoacetyl-CoA (R01978, EC 2.3.3.10). Catalysed by hydroxymethylglutaryl-CoA synthase: KBP46_20920.
(3) (S)-3-Hydroxy-3-methylglutaryl-CoA => Acetoacetate + Acetyl-CoA. (S)-3-Hydroxy-3-methylglutaryl-CoA <=> Acetyl-CoA + Acetoacetate (R01360, EC 4.1.3.4). Catalysed by hydroxymethylglutaryl-CoA lyase: KBP46_14615.
(4) Acetoacetate <=> (R)-3-Hydroxybutanoate. Reaction R01361. No gene is listed for this step.
(5) From the product of step 3: Acetoacetate => Acetone. Reaction R01366. No gene is listed for this step.

[Further reactions]
- Succinate semialdehyde => Succinate. Succinate semialdehyde + NAD+ + H2O <=> Succinate + NADH + H+ (R00713, EC 1.2.1.16). Catalysed by succinate-semialdehyde dehydrogenase / glutarate-semialdehyde dehydrogenase: KBP46_17855.
- Succinate semialdehyde => Succinate. Succinate semialdehyde + NADP+ + H2O <=> Succinate + NADPH + H+ (R00714, EC 1.2.1.16, 1.2.1.79). Catalysed by succinate-semialdehyde dehydrogenase / glutarate-semialdehyde dehydrogenase: KBP46_17855.
- Acetoacetate <=> Acetoacetyl-CoA. Succinyl-CoA + Acetoacetate <=> Succinate + Acetoacetyl-CoA (R00410, EC 2.8.3.5). Catalysed by 3-oxoacid CoA-transferase subunit A: KBP46_07375; 3-oxoacid CoA-transferase subunit B: KBP46_07365.
- Succinate <=> Fumarate. Quinone + Succinate <=> Hydroquinone + Fumarate (R02164, EC 1.3.5.1). Catalysed by succinate dehydrogenase flavoprotein subunit: KBP46_17785, KBP46_20520; succinate dehydrogenase iron-sulfur subunit: KBP46_17790, KBP46_20515; succinate dehydrogenase cytochrome b subunit: KBP46_17780, KBP46_20525.
- Pyruvate => (S)-2-Acetolactate. (S)-2-Acetolactate + CO2 <=> 2 Pyruvate (R00226, EC 2.2.1.6). Catalysed by acetolactate synthase I/II/III large subunit: ilvB (KBP46_07900); acetolactate synthase I/III small subunit: KBP46_07895.
- Crotonoyl-CoA <=> (S)-3-Hydroxybutanoyl-CoA. (S)-3-Hydroxybutanoyl-CoA <=> Crotonoyl-CoA + H2O (R03026, EC 4.2.1.150). Catalysed by short-chain-enoyl-CoA hydratase: KBP46_16700.
- (S)-3-Hydroxybutanoyl-CoA <=> Acetoacetyl-CoA. (S)-3-Hydroxybutanoyl-CoA + NAD+ <=> Acetoacetyl-CoA + NADH + H+ (R01975, EC 1.1.1.35). Catalysed by 3-hydroxyacyl-CoA dehydrogenase: KBP46_04595.
- (S)-3-Hydroxybutanoyl-CoA <=> Acetoacetyl-CoA. (S)-3-Hydroxybutanoyl-CoA + NADP+ <=> Acetoacetyl-CoA + NADPH + H+ (R01976, EC 1.1.1.157). Catalysed by 3-hydroxybutyryl-CoA dehydrogenase: KBP46_00425, KBP46_11830, KBP46_21140.
- Succinyl-CoA <=> Succinate. Succinyl-CoA + Acetate <=> Acetyl-CoA + Succinate (R10343, EC 2.8.3.18). Catalysed by succinyl-CoA:acetate CoA-transferase: KBP46_09480.
